One subsystem of 32194617_MC_GEM (izzymgm/SBMLfiles_kbase), a genome-scale metabolic model of an organism or community that the file does not name: 63 reactions and 29 genes.
The model file names no subsystems; reactions are grouped by the subsystem or pathway that their identifiers have in BiGG, VMH, KEGG or MetaCyc, so a group may be only a fragment of its pathway.

1. Deoxyguanylate kinase (dGMP:ATP), EC 2.7.4.12, 2.7.4.13, 2.7.4.8
   ATP + DGMP <=> ADP + DGDP  (cytosol)
   Genes: SK141_RS07610

2. Nucleoside-diphosphate kinase (ATP:dGDP), EC 2.7.4.6
   ATP + DGDP <=> ADP + DGTP  (cytosol)
   Genes: SK141_RS08300

3. Nucleoside triphosphate tripolyhydrolase, EC 3.1.5.1
   DGTP + H2O => Deoxyguanosine + Inorganic triphosphate  (cytosol)
   Genes: SK141_RS05485

4. Purine-nucleoside phosphorylase (Deoxyguanosine), EC 2.4.2.1, 2.4.2.4
   Deoxyguanosine + Phosphate <=> 2-Deoxy-D-ribose 1-phosphate + Guanine  (cytosol)
   Genes: SK141_RS05185 or SK141_RS05190

5. Deoxyuridine phosphorylase, EC 2.4.2.1, 2.4.2.2, 2.4.2.3
   Deoxyuridine + Phosphate <=> 2-Deoxy-D-ribose 1-phosphate + Uracil  (cytosol)
   Genes: SK141_RS03195 or SK141_RS05185 or SK141_RS05190

6. Purine-nucleoside phosphorylase (Deoxyadenosine), EC 2.4.2.1
   Deoxyadenosine + Phosphate <=> 2-Deoxy-D-ribose 1-phosphate + Adenine  (cytosol)
   Genes: SK141_RS05185 or SK141_RS05190

7. Purine-nucleoside phosphorylase (Deoxyinosine), EC 2.4.2.1, 2.4.2.4
   Deoxyinosine + Phosphate <=> 2-Deoxy-D-ribose 1-phosphate + Hypoxanthine  (cytosol)
   Genes: SK141_RS05185 or SK141_RS05190

8. Purine-nucleoside phosphorylase (Inosine), EC 2.4.2.1, 2.4.2.15
   Inosine + Phosphate <=> Hypoxanthine + Alpha-D-Ribose 1-phosphate  (cytosol)
   Genes: SK141_RS05185 or SK141_RS05190

9. Hypoxanthine phosphoribosyltransferase (Hypoxanthine), EC 2.4.2.8
   Hypoxanthine + 5-Phospho-alpha-D-ribose 1-diphosphate => IMP + Diphosphate  (cytosol)
   Genes: SK141_RS00045

10. 5'-nucleotidase (IMP), EC 3.1.3.5, 3.1.3.99
   H2O + IMP => Inosine + Phosphate  (cytosol)
   Genes: SK141_RS09110

11. Pyrimidine-nucleoside phosphorylase (uracil), EC 2.4.2.2, 2.4.2.3
   Phosphate + Uridine <=> Alpha-D-Ribose 1-phosphate + Uracil  (cytosol)
   Genes: SK141_RS03195 or SK141_RS00395 or SK141_RS07485

12. Purine-nucleoside phosphorylase (Adenosine), EC 2.4.2.1
   Adenosine + Phosphate <=> Adenine + Alpha-D-Ribose 1-phosphate  (cytosol)
   Genes: SK141_RS05185 or SK141_RS05190

13. Adenine phosphoribosyltransferase, EC 2.4.2.7, 2.4.2.8
   Adenine + 5-Phospho-alpha-D-ribose 1-diphosphate => AMP + Diphosphate  (cytosol)
   Genes: SK141_RS00045 or SK141_RS01840

14. Purine-nucleoside phosphorylase (Guanosine), EC 2.4.2.1, 2.4.2.15
   Guanosine + Phosphate <=> Guanine + Alpha-D-Ribose 1-phosphate  (cytosol)
   Genes: SK141_RS05185 or SK141_RS05190

15. Guanine phosphoribosyltransferase, EC 2.4.2.22, 2.4.2.7, 2.4.2.8
   Guanine + 5-Phospho-alpha-D-ribose 1-diphosphate => GMP + Diphosphate  (cytosol)
   Genes: SK141_RS00045

16. Guanylate kinase (GMP:ATP), EC 2.7.4.8
   ATP + GMP => ADP + GDP  (cytosol)
   Genes: SK141_RS07610

17. 5'-nucleotidase (GMP), EC 3.1.3.5
   GMP + H2O => Guanosine + Phosphate  (cytosol)
   Genes: SK141_RS09110

18. Purine-nucleoside phosphorylase (Xanthosine), EC 2.4.2.-, 2.4.2.1
   Phosphate + Xanthosine <=> Alpha-D-Ribose 1-phosphate + Xanthine  (cytosol)
   Genes: SK141_RS05185 or SK141_RS05190

19. Xanthine phosphoribosyltransferase, EC 2.4.2.22, 2.4.2.8
   5-Phospho-alpha-D-ribose 1-diphosphate + Xanthine => Diphosphate + Xanthosine 5'-phosphate  (cytosol)
   Genes: SK141_RS00045

20. 5'-nucleotidase (XMP), EC 3.1.3.5
   H2O + Xanthosine 5'-phosphate => Phosphate + Xanthosine  (cytosol)
   Genes: SK141_RS09110

21. Uracil phosphoribosyltransferase, EC 2.4.2.9
   5-Phospho-alpha-D-ribose 1-diphosphate + Uracil <=> Diphosphate + UMP  (cytosol)
   Genes: SK141_RS02230 or SK141_RS05645

22. UMP kinase, EC 2.7.4.14, 2.7.4.22, 2.7.4.4
   ATP + UMP <=> ADP + UDP  (cytosol)
   Genes: SK141_RS05390

23. 5'-nucleotidase (UMP), EC 3.1.3.5
   H2O + UMP => Phosphate + Uridine  (cytosol)
   Genes: SK141_RS09110

24. Uridine kinase  ATPUridine, EC 2.7.1.213, 2.7.1.48
   ATP + Uridine => ADP + H+ + UMP  (cytosol)
   Genes: SK141_RS03395

25. Uridine kinase (GTP:Uridine), EC 2.7.1.48
   GTP + Uridine => GDP + H+ + UMP  (cytosol)
   Genes: SK141_RS03395

26. Nucleoside-diphosphate kinase (ATP:GDP), EC 2.7.4.6
   ATP + GDP <=> ADP + GTP  (cytosol)
   Genes: SK141_RS08300

27. Nucleoside-diphosphate kinase (ATP:UDP), EC 2.7.4.6
   ATP + UDP <=> ADP + UTP  (cytosol)
   Genes: SK141_RS08300

28. Ribonucleoside triphosphate reductase  UTP, EC 1.17.4.2
   Reduced thioredoxin + UTP => DUTP + H2O + Oxidized thioredoxin  (cytosol)
   Genes: SK141_RS08635 or SK141_RS03120

29. Nucleoside-diphosphate kinase (ATP:dUDP), EC 2.7.4.6
   ATP + DUDP <=> ADP + DUTP  (cytosol)
   Genes: SK141_RS08300

30. DUTP diphosphatase, EC 3.6.1.-, 3.6.1.23, 3.6.1.9
   DUTP + H2O => DUMP + H+ + Diphosphate  (cytosol)
   Genes: SK141_RS00110

31. Uridylate kinase (dUMP), EC 2.7.4.13, 2.7.4.4, 2.7.4.9
   ATP + DUMP <=> ADP + DUDP  (cytosol)
   Genes: SK141_RS05415

32. Thymidylate synthase, EC 2.1.1.45
   DUMP + 5,10-Methylenetetrahydrofolate => 7,8-Dihydrofolate + DTMP  (cytosol)
   Genes: SK141_RS05965

33. DTMP kinase, EC 2.7.4.12, 2.7.4.13, 2.7.4.9
   ATP + DTMP <=> ADP + DTDP  (cytosol)
   Genes: SK141_RS05415

34. Nucleoside-diphosphate kinase (ATP:dTDP), EC 2.7.4.6
   ATP + DTDP <=> ADP + DTTP  (cytosol)
   Genes: SK141_RS08300

35. 5'-nucleotidase (dTMP), EC 3.1.3.35, 3.1.3.5, 3.1.3.89
   DTMP + H2O => Phosphate + Thymidine  (cytosol)
   Genes: SK141_RS09110

36. Thymidine kinase (ATP:thymidine), EC 2.7.1.145, 2.7.1.21
   ATP + Thymidine => ADP + DTMP + H+  (cytosol)
   Genes: SK141_RS04555

37. 5'-nucleotidase (dUMP), EC 3.1.3.5, 3.1.3.89
   DUMP + H2O => Deoxyuridine + Phosphate  (cytosol)
   Genes: SK141_RS09110

38. Deoxyuridine kinase (ATP:Deoxyuridine), EC 2.7.1.145, 2.7.1.21
   ATP + Deoxyuridine => ADP + DUMP + H+  (cytosol)
   Genes: SK141_RS04555

39. Adenylate kinase, EC 2.7.4.3
   AMP + ATP <=> 2 ADP  (cytosol)
   Genes: SK141_RS08495

40. Deoxyadenylate kinase, EC 2.7.4.11, 2.7.4.13, 2.7.4.3
   ATP + DAMP <=> ADP + DADP  (cytosol)
   Genes: SK141_RS08495

41. Nucleoside-diphosphate kinase (ATP:dADP), EC 2.7.4.6
   ATP + DADP <=> ADP + DATP  (cytosol)
   Genes: SK141_RS08300

42. Ribonucleoside triphosphate reductase  ATP, EC 1.17.4.2
   ATP + Reduced thioredoxin => DATP + H2O + Oxidized thioredoxin  (cytosol)
   Genes: SK141_RS08635 or SK141_RS03120

43. Ribonucleoside triphosphate reductase  GTP, EC 1.17.4.2
   GTP + Reduced thioredoxin => DGTP + H2O + Oxidized thioredoxin  (cytosol)
   Genes: SK141_RS08635 or SK141_RS03120

44. Ribonucleoside-diphosphate reductase (ADP), EC 1.17.4.1
   ADP + Reduced thioredoxin => DADP + H2O + Oxidized thioredoxin  (cytosol)
   Genes: SK141_RS04680 and SK141_RS04685 and SK141_RS08785

45. Ribonucleoside-diphosphate reductase (GDP), EC 1.17.4.1
   GDP + Reduced thioredoxin => DGDP + H2O + Oxidized thioredoxin  (cytosol)
   Genes: SK141_RS04680 and SK141_RS04685 and SK141_RS08785

46. Ribonucleoside-diphosphate reductase (UDP), EC 1.17.4.1
   Reduced thioredoxin + UDP => DUDP + H2O + Oxidized thioredoxin  (cytosol)
   Genes: SK141_RS04680 and SK141_RS04685 and SK141_RS08785

47. ADPribose diphosphatase, EC 3.6.1.13
   ADPribose + H2O => AMP + 2 H+ + Alpha-D-Ribose 5-phosphate  (cytosol)
   Genes: SK141_RS04810

48. Cytidylate kinase (CMP), EC 2.7.4.14, 2.7.4.25
   ATP + CMP <=> ADP + CDP  (cytosol)
   Genes: SK141_RS06340

49. Nucleoside-diphosphate kinase (ATP:CDP), EC 2.7.4.6
   ATP + CDP <=> ADP + CTP  (cytosol)
   Genes: SK141_RS08300

50. Ribonucleoside triphosphate reductase  CTP, EC 1.17.4.2
   CTP + Reduced thioredoxin => DCTP + H2O + Oxidized thioredoxin  (cytosol)
   Genes: SK141_RS08635 or SK141_RS03120

51. Nucleoside-diphosphate kinase (ATP:dCDP), EC 2.7.4.6
   ATP + DCDP <=> ADP + DCTP  (cytosol)
   Genes: SK141_RS08300

52. Ribonucleoside-diphosphate reductase (CDP), EC 1.17.4.1
   CDP + Reduced thioredoxin => DCDP + H2O + Oxidized thioredoxin  (cytosol)
   Genes: SK141_RS04680 and SK141_RS04685 and SK141_RS08785

53. Cytidylate kinase (dCMP), EC 2.7.4.13, 2.7.4.14, 2.7.4.25
   ATP + DCMP <=> ADP + DCDP  (cytosol)
   Genes: SK141_RS06340

54. Nicotinate-nucleotide adenylyltransferase, EC 2.7.7.1, 2.7.7.18
   ATP + H+ + Nicotinate D-ribonucleotide => Deamino-NAD+ + Diphosphate  (cytosol)
   Genes: SK141_RS09190

55. 5'-nucleotidase (CMP), EC 3.1.3.5, 3.1.3.91
   CMP + H2O => Cytidine + Phosphate  (cytosol)
   Genes: SK141_RS09110

56. Cytidine deaminase, EC 3.5.4.5
   Cytidine + H2O + H+ => Ammonium + Uridine  (cytosol)
   Genes: SK141_RS03205

57. ATP:cytidine 5'-phosphotransferase, EC 2.7.1.213, 2.7.1.48
   ATP + Cytidine => ADP + CMP + H+  (cytosol)
   Genes: SK141_RS03395

58. Cytidine kinase (GTP), EC 2.7.1.213, 2.7.1.48
   Cytidine + GTP => CMP + GDP + H+  (cytosol)
   Genes: SK141_RS03395

59. 5'-nucleotidase (dCMP), EC 3.1.3.5, 3.1.3.89
   DCMP + H2O => Deoxycytidine + Phosphate  (cytosol)
   Genes: SK141_RS09110

60. Deoxycytidine deaminase, EC 3.5.4.5
   Deoxycytidine + H2O + H+ => Deoxyuridine + Ammonium  (cytosol)
   Genes: SK141_RS03205

61. 5'-nucleotidase (dGMP), EC 3.1.3.5, 3.1.3.89
   DGMP + H2O => Deoxyguanosine + Phosphate  (cytosol)
   Genes: SK141_RS09110

62. 5'-nucleotidase (AMP), EC 3.1.3.5
   AMP + H2O => Adenosine + Phosphate  (cytosol)
   Genes: SK141_RS09110

63. 5'-nucleotidase (dAMP), EC 3.1.3.5, 3.1.3.89
   DAMP + H2O => Deoxyadenosine + Phosphate  (cytosol)
   Genes: SK141_RS09110

Subsystem: Nucleotide Salvage Pathway